gapfilled_cpd00006_c0 (C-CoMP-STC/GEM-mit1002): Reactions with no subsystem (part 1 of 2)
Organism: an organism or community that the file does not name
315 reactions and 235 genes.

1. FACOAL160(ISO), EC 6.2.1.3
   ATP + CoA + fa6 => PPi + AMP + fa6coa  (cytosol)
   Genes: 2502 or 3251 or 2279 or 2454 or 744 or 2455 or 781

2. isohexadecanoyl-glycerol-3-phosphate O-acyltransferase, EC 2.3.1.15
   Glycerol-3-phosphate + fa6coa => CoA + 1-isohexadecanoyl-sn-glycerol 3-phosphate  (cytosol)
   Genes: 3918

3. [Acyl-carrier-protein] acetyltransferase
   CoA + Myristoyl-ACP <=> Myristoyl-CoA + ACP  (cytosol)
   Genes: 1663

4. myristoyl-CoA hydrolase, EC 3.1.2.2
   H2O + Myristoyl-CoA => CoA + H+ + Myristic acid  (cytosol)
   Genes: 1938

5. Lysophospholipase L2 (2-acylglycerophosphoethanolamine, n-C14:0), EC 3.1.1.5
   H2O + 2-Acyl-sn-glycero-3-phosphoethanolamine tetradecanoyl <=> H+ + Glycerophosphoethanolamine + Myristic acid  (cytosol)
   Genes: 465 or 1262 or 2939

6. Lysophospholipase L1 (2-acylglycerophosphoethanolamine, n-C16:1) (periplasm), EC 3.1.1.5
   H2O + 1-Acyl-sn-glycero-3-phosphoethanolamine hexadec-9-enoyl <=> H+ + Glycerophosphoethanolamine + hexadecenoate  (cytosol)
   Genes: 465 or 1262 or 2939

7. Lysophospholipase L2 (2-acylglycerophosphoethanolamine, n-C12:0), EC 3.1.1.5
   H2O + 2-Acyl-sn-glycero-3-phosphoethanolamine dodecanoyl <=> H+ + Glycerophosphoethanolamine + ddca  (cytosol)
   Genes: 465 or 1262 or 2939

8. Lysophospholipase L1 (2-acylglycerophosphoethanolamine, n-C18:1) (periplasm), EC 3.1.1.5
   H2O + L-2-Lysophosphatidylethanolamine <=> H+ + Glycerophosphoethanolamine + octadecenoate  (cytosol)
   Genes: 465 or 1262 or 2939

9. Lysophospholipase L2 (2-acylglycerophosphoethanolamine, n-C16:0), EC 3.1.1.5
   H2O + 2-Acyl-sn-glycero-3-phosphoethanolamine (n-C16:0) <=> H+ + Palmitate + Glycerophosphoethanolamine  (cytosol)
   Genes: 465 or 1262 or 2939

10. Lysophospholipase L1 (2-acylglycerophosphotidate, n-C16:0) (periplasm), EC 3.1.1.5
   H2O + 1-hexadecanoyl-sn-glycerol 3-phosphate <=> 2 H+ + Glycerol-3-phosphate + Palmitate  (cytosol)
   Genes: 465 or 1262 or 2939

11. isopentadecanoyl-CDPdiacylglycerol:sn-glycerol-3-phosphate 3-phosphatidyltransferase, EC 2.7.8.5
   Glycerol-3-phosphate + CDP-1,2-diisopentadecanoylglycerol <=> CMP + Diisopentadecanoylphosphatidylglycerophosphate  (cytosol)
   Genes: 2069

12. isopentadecanoyl-Phosphatidylglycerophosphate phosphohydrolase, EC 3.1.3.27
   H2O + Diisopentadecanoylphosphatidylglycerophosphate => Phosphate + H+ + Diisopentadecanoylphosphatidylglycerol  (cytosol)
   Genes: 2604

13. anteisopentadecanoyl-glycerol-3-phosphate O-acyltransferase, EC 2.3.1.15
   Glycerol-3-phosphate + fa4coa => CoA + 1-anteisopentadecanoyl-sn-glycerol 3-phosphate  (cytosol)
   Genes: 3918

14. isoheptadecanoyl-glycerol-3-phosphate O-acyltransferase, EC 2.3.1.15
   Glycerol-3-phosphate + fa11coa => CoA + 1-isoheptadecanoyl-sn-glycerol 3-phosphate  (cytosol)
   Genes: 3918

15. Lysophospholipase L2 (2-acylglycerophosphotidate, n-C12:0), EC 3.1.1.5
   H2O + 2-dodecanoyl-sn-glycerol 3-phosphate <=> 2 H+ + Glycerol-3-phosphate + ddca  (cytosol)
   Genes: 465 or 1262 or 2939

16. Lysophospholipase L1 (2-acylglycerophosphotidate, n-C12:0) (periplasm), EC 3.1.1.5
   H2O + 1-dodecanoyl-sn-glycerol 3-phosphate <=> H+ + Glycerol-3-phosphate + ddca  (cytosol)
   Genes: 465 or 1262 or 2939

17. Lysophospholipase L2 (2-acylglycerophosphotidate, n-C18:1), EC 3.1.1.5
   H2O + 2-octadec-11-enoyl-sn-glycerol 3-phosphate <=> 2 H+ + Glycerol-3-phosphate + octadecenoate  (cytosol)
   Genes: 465 or 1262 or 2939

18. Lysophospholipase L1 (2-acylglycerophosphotidate, n-C18:1) (periplasm), EC 3.1.1.5
   H2O + 1-octadec-11-enoyl-sn-glycerol 3-phosphate <=> 2 H+ + Glycerol-3-phosphate + octadecenoate  (cytosol)
   Genes: 465 or 1262 or 2939

19. anteisopentadecanoyl-CDPdiacylglycerol:sn-glycerol-3-phosphate 3-phosphatidyltransferase, EC 2.7.8.5
   Glycerol-3-phosphate + CDP-1,2-dianteisopentadecanoylglycerol <=> CMP + Dianteisopentadecanoylphosphatidylglycerophosphate  (cytosol)
   Genes: 2069

20. anteisopentadecanoyl-Phosphatidylglycerophosphate phosphohydrolase, EC 3.1.3.27
   H2O + Dianteisopentadecanoylphosphatidylglycerophosphate => Phosphate + H+ + Dianteisopentadecanoylphosphatidylglycerol  (cytosol)
   Genes: 2604

21. glycerol-3-phosphate acyltransferase (C18:0), EC 2.3.1.15
   H+ + Glycerol-3-phosphate + Octadecanoyl-ACP => ACP + 1-octadecanoyl-sn-glycerol 3-phosphate  (cytosol)
   Genes: 3918

22. stearyl-ACP:[acyl-carrier-protein] transferase, EC 2.3.1.3
   CoA + H+ + Octodecanoyl-ACP <=> strcoa + ACP  (cytosol)
   Genes: 1663

23. acyl-[acyl-carrier-protein] synthetase  (n-C16:1), EC 6.2.1.20
   ATP + ACP + hexadecenoate => PPi + AMP + 2 H+ + Hexadecenoyl-ACP  (cytosol)
   Genes: 1665

24. glycerol-3-phosphate acyltransferase (C16:1), EC 2.3.1.15
   2 H+ + Glycerol-3-phosphate + Hexadecenoyl-ACP => ACP + 1-hexadec-9-enoyl-sn-glycerol 3-phosphate  (cytosol)
   Genes: 3918

25. laurate-[acyl-carrier-protein] ligase, EC 6.2.1.20
   ATP + ddca + ACP => PPi + AMP + H+ + Dodecanoyl-ACP  (cytosol)
   Genes: 1665

26. glycerol-3-phosphate acyltransferase (C12:0), EC 2.3.1.15
   Glycerol-3-phosphate + Dodecanoyl-ACP => ACP + 1-dodecanoyl-sn-glycerol 3-phosphate  (cytosol)
   Genes: 3918 or 1665

27. acyl-[acyl-carrier-protein] synthetase  (n-C14:1), EC 6.2.1.20
   ATP + ACP + tetradecenoate => PPi + AMP + 2 H+ + Tetradecenoyl-ACP  (cytosol)
   Genes: 1665

28. glycerol-3-phosphate acyltransferase (C14:1), EC 2.3.1.15
   2 H+ + Glycerol-3-phosphate + Tetradecenoyl-ACP => ACP + 1-tetradec-7-enoyl-sn-glycerol 3-phosphate  (cytosol)
   Genes: 1665 or 3918

29. GramNegativeBiomass
   0.031 DNA + 0.563 Protein + 0.21 mRNA + 0.00280458 CoA + 0.00280458 ACP + 0.00280458 NAD + 0.00280458 NADP + 0.00280458 K+ + 0.00280458 Mg + 0.00280458 fe3 + 0.00280458 Ca2+ + 0.00280458 Cl- + 0.00280458 Co2+ + 0.00280458 Cu2+ + 0.00280458 FAD + 0.00280458 Fe2+ + 0.00280458 Mn2+ + 0.00280458 Sulfate + 0.00280458 Zn2+ + 0.00280458 Pyridoxal phosphate + 0.00280458 Riboflavin + 0.00280458 S-Adenosyl-L-methionine + 0.00280458 10-Formyltetrahydrofolate + 0.00280458 Tetrahydrofolate + 0.00280458 5-Methyltetrahydrofolate + 0.00280458 GSH + 0.00280458 Heme + 0.00280458 Siroheme + 0.00280458 Spermidine + 0.00280458 Putrescine + 0.00280458 TPP + 0.00280458 Ubiquinone-8 + 0.00280458 2-Demethylmenaquinone 8 + 0.00280458 Menaquinone 8 + 0.00280458 Calomide + 0.00280458 BIOT + 0.00280458 UDP-N-acetylglucosamine + 0.00280458 FMN + 0.0311018 Stearoylcardiolipin (B. subtilis) + 0.0311018 Phosphatidylglycerol dioctadecanoyl + 0.0311018 phosphatidylethanolamine dioctadecanoyl + 0.0250024 core oligosaccharide lipid A + 0.0250024 Bactoprenyl diphosphate + 0.0250024 Peptidoglycan polymer (n subunits) + 40 ATP + 40 H2O => 0.00280458 apo-ACP + 39.9972 Phosphate + 0.00280458 Dimethylbenzimidazole + 0.00280458 Cobinamide + 0.0250024 Peptidoglycan polymer (n-1 subunits) + 40 ADP + 40 H+ + Biomass  (cytosol)

30. Peptidoglycan subunit synthesis
   Undecaprenyl-diphospho-N-acetylmuramoyl--N-acetylglucosamine-L-ala-D-glu-meso-2-6-diaminopimeloyl-D-ala-D-ala + Peptidoglycan polymer (n-1 subunits) <=> Bactoprenyl diphosphate + Peptidoglycan polymer (n subunits)  (cytosol)
   Genes: 392 or 438

31. Lysophospholipase L1 (2-acylglycerophosphotidate, n-C14:1) (periplasm), EC 3.1.1.5
   H2O + 1-tetradec-7-enoyl-sn-glycerol 3-phosphate => 2 H+ + Glycerol-3-phosphate + tetradecenoate  (cytosol)
   Genes: 465 or 1262 or 2939

32. Phosphatidylglycerol synthase (n-C16:0), EC 2.7.8.5
   Glycerol-3-phosphate + CDP-1,2-dihexadecanoylglycerol <=> CMP + Phosphatidylglycerophosphate dihexadecanoyl  (cytosol)
   Genes: 2069

33. phosphatidylglycerol phosphate phosphatase (n-C16:0), EC 3.1.3.27
   H2O + Phosphatidylglycerophosphate dihexadecanoyl => Phosphate + H+ + Phosphatidylglycerol dihexadecanoyl  (cytosol)
   Genes: 2604

34. apolipoprotein N-acyltransferase (phosphatidylglycerol, periplasm)
   applipoprotein + Phosphatidylglycerol dihexadecanoyl <=> H+ + Lipoprotein + 2-Acyl-sn-glycero-3-phosphoglycerol hexadecanoyl  (cytosol)
   Genes: 1423

35. apolipoprotein N-acyltransferase (phosphatidylethanolamine, periplasm)
   applipoprotein + phosphatidylethanolamine dihexadecanoyl <=> H+ + Lipoprotein + 2-Acyl-sn-glycero-3-phosphoethanolamine (n-C16:0)  (cytosol)
   Genes: 1423

36. Lysophospholipase L2 (2-acylglycerophosphoglycerol, n-C16:0), EC 3.1.1.5
   H2O + 2-Acyl-sn-glycero-3-phosphoglycerol hexadecanoyl <=> H+ + Palmitate + Glycerophosphoglycerol  (cytosol)
   Genes: 465 or 1262 or 2939

37. Lysophospholipase L2 (2-acylglycerophosphotidate, n-C16:0), EC 3.1.1.5
   H2O + 2-hexadecanoyl-sn-glycerol 3-phosphate <=> 2 H+ + Glycerol-3-phosphate + Palmitate  (cytosol)
   Genes: 465 or 1262 or 2939

38. Phosphatidylglycerol synthase (n-C18:1), EC 2.7.8.5
   Glycerol-3-phosphate + CDP-1,2-dioctadec-11-enoylglycerol <=> CMP + Phosphatidylglycerophosphate dioctadec-11-enoyl  (cytosol)
   Genes: 2069

39. phosphatidylglycerol phosphate phosphatase (n-C18:1), EC 3.1.3.27
   H2O + Phosphatidylglycerophosphate dioctadec-11-enoyl => Phosphate + H+ + Phosphatidylglycerol dioctadec-11-enoyl  (cytosol)
   Genes: 2604

40. Lysophospholipase L2 (2-acylglycerophosphotidate, n-C18:0), EC 3.1.1.5
   H2O + 2-octadecanoyl-sn-glycerol 3-phosphate <=> 2 H+ + Glycerol-3-phosphate + ocdca  (cytosol)
   Genes: 465 or 1262 or 2939

41. isopentadecanoyl-glycerol-3-phosphate O-acyltransferase, EC 2.3.1.15
   Glycerol-3-phosphate + fa3coa => CoA + 1-isopentadecanoyl-sn-glycerol 3-phosphate  (cytosol)
   Genes: 3918

42. Lysophospholipase L1 (2-acylglycerophosphotidate, n-C18:0) (periplasm), EC 3.1.1.5
   H2O + 1-octadecanoyl-sn-glycerol 3-phosphate <=> H+ + Glycerol-3-phosphate + ocdca  (cytosol)
   Genes: 465 or 1262 or 2939

43. isohexadecanoyl-CDPdiacylglycerol:sn-glycerol-3-phosphate 3-phosphatidyltransferase, EC 2.7.8.5
   Glycerol-3-phosphate + CDP-1,2-diisohexadecanoylglycerol <=> CMP + Diisohexadecanoylphosphatidylglycerophosphate  (cytosol)
   Genes: 2069

44. isohexadecanoyl-Phosphatidylglycerophosphate phosphohydrolase, EC 3.1.3.27
   H2O + Diisohexadecanoylphosphatidylglycerophosphate => Phosphate + H+ + Diisohexadecanoylphosphatidylglycerol  (cytosol)
   Genes: 2604

45. Lysophospholipase L2 (2-acylglycerophosphotidate, n-C16:1), EC 3.1.1.5
   H2O + 2-hexadec-9-enoyl-sn-glycerol 3-phosphate <=> 2 H+ + Glycerol-3-phosphate + hexadecenoate  (cytosol)
   Genes: 465 or 1262 or 2939

46. glycerol-3-phosphate dehydrogenase (menaquinone-8), EC 1.1.99.5
   Glycerol-3-phosphate + Menaquinone 8 => Glycerone-phosphate + Menaquinol 8  (cytosol)
   Genes: 193

47. Glycerone phosphate phosphohydrolase (alkaline optimum), EC 3.1.3.1, 3.1.3.2
   H2O + Glycerone-phosphate => Phosphate + Glycerone  (cytosol)
   Genes: 2338 or 2948 or 2731

48. fumarate reductase, EC 1.3.99.1
   Fumarate + Menaquinol 8 <=> Succinate + Menaquinone 8  (cytosol)
   Genes: 1866 and 1865

49. fumarate reductase, EC 1.3.99.1
   Fumarate + 2-Demethylmenaquinol 8 <=> Succinate + 2-Demethylmenaquinone 8  (cytosol)
   Genes: 1866 and 1865

50. quinone reductase, EC 1.6.5.2, 1.6.5.3
   NADH + H+ + 2-Demethylmenaquinone 8 => NAD + 2-Demethylmenaquinol 8  (cytosol)
   Genes: 3764

51. NADH dehydrogenase (menaquinone-8 & 0 protons), EC 1.6.5.3
   NADH + H+ + Menaquinone 8 => NAD + Menaquinol 8  (cytosol)
   Genes: 3764

52. dihydroorotic acid (menaquinone-8), EC 1.3.3.1
   S-Dihydroorotate + Menaquinone 8 => Orotate + Menaquinol 8  (cytosol)
   Genes: 1954

53. L-Lactate dehydrogenase (menaquinone), EC 1.1.2.3
   L-Lactate + Menaquinone 8 => Pyruvate + Menaquinol 8  (cytosol)
   Genes: 3189 or 3602 or 3221

54. UTP:pyruvate 2-O-phosphotransferase, EC 2.7.1.40
   Pyruvate + UTP => UDP + Phosphoenolpyruvate + H+  (cytosol)
   Genes: 2326

55. CTP:pyruvate 2-O-phosphotransferase, EC 2.7.1.40
   Pyruvate + CTP => Phosphoenolpyruvate + H+ + CDP  (cytosol)
   Genes: 2326

56. Phosphatidylglycerol synthase (n-C18:0), EC 2.7.8.5
   Glycerol-3-phosphate + CDP-1,2-dioctadecanoylglycerol <=> CMP + Phosphatidylglycerophosphate dioctadecanoyl  (cytosol)
   Genes: 2069

57. phosphatidylglycerol phosphate phosphatase (n-C18:0), EC 3.1.3.27
   H2O + Phosphatidylglycerophosphate dioctadecanoyl => Phosphate + H+ + Phosphatidylglycerol dioctadecanoyl  (cytosol)
   Genes: 2604

58. glycerol-3-phosphate acyltransferase (C14:0), EC 2.3.1.15
   Glycerol-3-phosphate + Myristoyl-ACP => ACP + 1-tetradecanoyl-sn-glycerol 3-phosphate  (cytosol)
   Genes: 3918

59. 1-tetradecanoyl-sn-glycerol 3-phosphate O-acyltransferase (n-C14:0), EC 2.3.1.51
   H+ + Myristoyl-ACP + 1-tetradecanoyl-sn-glycerol 3-phosphate => ACP + 1,2-ditetradecanoyl-sn-glycerol 3-phosphate  (cytosol)
   Genes: 3084

60. CDP-diacylglycerol synthetase (n-C14:0), EC 2.7.7.41
   CTP + 1,2-ditetradecanoyl-sn-glycerol 3-phosphate => PPi + H+ + CDP-1,2-ditetradecanoylglycerol  (cytosol)
   Genes: 983

61. Phosphatidylserine syntase (n-C14:0), EC 2.7.8.8
   L-Serine + CDP-1,2-ditetradecanoylglycerol => CMP + 2 H+ + phosphatidylserine ditetradecanoyl  (cytosol)
   Genes: 2578

62. Phosphatidylserine decarboxylase (n-C14:0), EC 4.1.1.65
   2 H+ + phosphatidylserine ditetradecanoyl => CO2 + phosphatidylethanolamine ditetradecanoyl  (cytosol)
   Genes: 480

63. Phosphatidylglycerol synthase (n-C14:0), EC 2.7.8.5
   Glycerol-3-phosphate + CDP-1,2-ditetradecanoylglycerol <=> CMP + Phosphatidylglycerophosphate ditetradecanoyl  (cytosol)
   Genes: 2069

64. phosphatidylglycerol phosphate phosphatase (n-C14:0), EC 3.1.3.27
   H2O + Phosphatidylglycerophosphate ditetradecanoyl => Phosphate + H+ + Phosphatidylglycerol ditetradecanoyl  (cytosol)
   Genes: 2604

65. Lysophospholipase L1 (2-acylglycerophosphotidate, n-C14:0) (periplasm), EC 3.1.1.5
   H2O + 1-tetradecanoyl-sn-glycerol 3-phosphate <=> H+ + Glycerol-3-phosphate + Myristic acid  (cytosol)
   Genes: 465 or 1262 or 2939

66. isotetradecanoyl-glycerol-3-phosphate O-acyltransferase, EC 2.3.1.15
   Glycerol-3-phosphate + fa1coa => CoA + 1-isotetradecanoyl-sn-glycerol 3-phosphate  (cytosol)
   Genes: 3918

67. myristoyl-glycerol-3-phosphate O-acyltransferase, EC 2.3.1.15
   Glycerol-3-phosphate + Myristoyl-CoA => CoA + 1-tetradecanoyl-sn-glycerol 3-phosphate  (cytosol)
   Genes: 3918

68. glycerol-3-phosphate acyltransferase (C18:1), EC 2.3.1.15
   2 H+ + Glycerol-3-phosphate + Octadecenoyl-ACP => ACP + 1-octadec-11-enoyl-sn-glycerol 3-phosphate  (cytosol)
   Genes: 3918

69. 1-octadec-7-enoyl-sn-glycerol 3-phosphate O-acyltransferase (n-C18:1), EC 2.3.1.51
   H+ + Octadecenoyl-ACP + 1-octadec-11-enoyl-sn-glycerol 3-phosphate => ACP + 1,2-dioctadec-11-enoyl-sn-glycerol 3-phosphate  (cytosol)
   Genes: 3084

70. diacylglycerol kinase (n-C18:1), EC 2.7.1.107
   ATP + 1,2-Diacyl-sn-glycerol dioctadec-11-enoyl <=> ADP + 1,2-dioctadec-11-enoyl-sn-glycerol 3-phosphate  (cytosol)
   Genes: 2042 or 292

71. CDP-diacylglycerol synthetase (n-C18:1), EC 2.7.7.41
   CTP + 1,2-dioctadec-11-enoyl-sn-glycerol 3-phosphate => PPi + H+ + CDP-1,2-dioctadec-11-enoylglycerol  (cytosol)
   Genes: 983

72. Phosphatidylserine syntase (n-C18:1), EC 2.7.8.8
   L-Serine + CDP-1,2-dioctadec-11-enoylglycerol => CMP + 2 H+ + phosphatidylserine dioctadec-11-enoyl  (cytosol)
   Genes: 2578

73. Phosphatidylserine decarboxylase (n-C18:1), EC 4.1.1.65
   2 H+ + phosphatidylserine dioctadec-11-enoyl => CO2 + phosphatidylethanolamine dioctadec-11-enoyl  (cytosol)
   Genes: 480

74. Phosphatidylglycerol synthase (n-C14:1), EC 2.7.8.5
   Glycerol-3-phosphate + CDP-1,2-ditetradec-7-enoylglycerol <=> CMP + Phosphatidylglycerophosphate ditetradec-7-enoyl  (cytosol)
   Genes: 2069

75. phosphatidylglycerol phosphate phosphatase (n-C14:1), EC 3.1.3.27
   H2O + Phosphatidylglycerophosphate ditetradec-7-enoyl => Phosphate + H+ + Phosphatidylglycerol ditetradec-7-enoyl  (cytosol)
   Genes: 2604

76. Lysophospholipase L2 (2-acylglycerophosphotidate, n-C14:0), EC 3.1.1.5
   H2O + 2-tetradecanoyl-sn-glycerol 3-phosphate <=> 2 H+ + Glycerol-3-phosphate + Myristic acid  (cytosol)
   Genes: 465 or 1262 or 2939

77. Glycerophosphodiester phosphodiesterase (Glycerophosphoserine), EC 3.1.4.46
   H2O + Glycerophosphoserine <=> L-Serine + H+ + Glycerol-3-phosphate  (cytosol)
   Genes: 478

78. isohexadecanoyl-CDPdiacylglycerol-serine O-phosphatidyltransferase, EC 2.7.8.8
   L-Serine + CDP-1,2-diisohexadecanoylglycerol => CMP + 2 H+ + Diisohexadecanoylphosphatidylserine  (cytosol)
   Genes: 2578

79. isohexadecanoyl-phosphatidylserine decarboxylase, EC 4.1.1.65
   2 H+ + Diisohexadecanoylphosphatidylserine => CO2 + Diisohexadecanoylphosphatidylethanolamine  (cytosol)
   Genes: 480

80. isotetradecanoyl-CDPdiacylglycerol-serine O-phosphatidyltransferase, EC 2.7.8.8
   L-Serine + CDP-1,2-diisotetradecanoylglycerol => CMP + 2 H+ + Diisotetradecanoylphosphatidylserine  (cytosol)
   Genes: 2578

81. isotetradecanoyl-phosphatidylserine decarboxylase, EC 4.1.1.65
   2 H+ + Diisotetradecanoylphosphatidylserine => CO2 + Diisotetradecanoylphosphatidylethanolamine  (cytosol)
   Genes: 480

82. Phosphatidylserine syntase (n-C16:1), EC 2.7.8.8
   L-Serine + CDP-1,2-dihexadec-9-enoylglycerol => CMP + 2 H+ + phosphatidylserine dihexadec-9-enoyl  (cytosol)
   Genes: 2578

83. Phosphatidylserine decarboxylase (n-C16:1), EC 4.1.1.65
   2 H+ + phosphatidylserine dihexadec-9-enoyl => CO2 + phosphatidylethanolamine dihexadec-9enoyl  (cytosol)
   Genes: 480

84. anteisopentadecanoyl-CDPdiacylglycerol-serine O-phosphatidyltransferase, EC 2.7.8.8
   L-Serine + CDP-1,2-dianteisopentadecanoylglycerol => CMP + 2 H+ + Dianteisopentadecanoylphosphatidylserine  (cytosol)
   Genes: 2578

85. anteisopentadecanoyl-phosphatidylserine decarboxylase, EC 4.1.1.65
   2 H+ + Dianteisopentadecanoylphosphatidylserine => CO2 + Dianteisopentadecanoylphosphatidylethanolamine  (cytosol)
   Genes: 480

86. anteisoheptadecanoyl-CDPdiacylglycerol-serine O-phosphatidyltransferase, EC 2.7.8.8
   L-Serine + CDP-1,2-dianteisoheptadecanoylglycerol => CMP + 2 H+ + Dianteisoheptadecanoylphosphatidylserine  (cytosol)
   Genes: 2578

87. anteisoheptadecanoyl-phosphatidylserine decarboxylase, EC 4.1.1.65
   2 H+ + Dianteisoheptadecanoylphosphatidylserine => CO2 + Dianteisoheptadecanoylphosphatidylethanolamine  (cytosol)
   Genes: 480

88. Phosphatidylserine syntase (n-C18:0), EC 2.7.8.8
   L-Serine + CDP-1,2-dioctadecanoylglycerol => CMP + 2 H+ + phosphatidylserine dioctadecanoyl  (cytosol)
   Genes: 2578

89. Phosphatidylserine decarboxylase (n-C18:0), EC 4.1.1.65
   2 H+ + phosphatidylserine dioctadecanoyl => CO2 + phosphatidylethanolamine dioctadecanoyl  (cytosol)
   Genes: 480

90. Phosphatidylserine syntase (n-C12:0), EC 2.7.8.8
   L-Serine + CDP-1,2-didodecanoylglycerol => CMP + 2 H+ + phosphatidylserine didodecanoyl  (cytosol)
   Genes: 2578

91. Phosphatidylserine decarboxylase (n-C12:0), EC 4.1.1.65
   2 H+ + phosphatidylserine didodecanoyl => CO2 + phosphatidylethanolamine didodecanoyl  (cytosol)
   Genes: 480

92. isopentadecanoyl-CDPdiacylglycerol-serine O-phosphatidyltransferase, EC 2.7.8.8
   L-Serine + CDP-1,2-diisopentadecanoylglycerol => CMP + 2 H+ + Diisopentadecanoylphosphatidylserine  (cytosol)
   Genes: 2578

93. isopentadecanoyl-phosphatidylserine decarboxylase, EC 4.1.1.65
   2 H+ + Diisopentadecanoylphosphatidylserine => CO2 + Diisopentadecanoylphosphatidylethanolamine  (cytosol)
   Genes: 480

94. isoheptadecanoyl-CDPdiacylglycerol-serine O-phosphatidyltransferase, EC 2.7.8.8
   L-Serine + CDP-1,2-diisoheptadecanoylglycerol => CMP + 2 H+ + Diisoheptadecanoylphosphatidylserine  (cytosol)
   Genes: 2578

95. isoheptadecanoyl-phosphatidylserine decarboxylase, EC 4.1.1.65
   2 H+ + Diisoheptadecanoylphosphatidylserine => CO2 + Diisoheptadecanoylphosphatidylethanolamine  (cytosol)
   Genes: 480

96. Phosphatidylserine syntase (n-C14:1), EC 2.7.8.8
   L-Serine + CDP-1,2-ditetradec-7-enoylglycerol => CMP + 2 H+ + phosphatidylserine ditetradec-7-enoyl  (cytosol)
   Genes: 2578

97. Phosphatidylserine decarboxylase (n-C14:1), EC 4.1.1.65
   2 H+ + phosphatidylserine ditetradec-7-enoyl => CO2 + phosphatidylethanolamine ditetradec-7-enoyl  (cytosol)
   Genes: 480

98. Phosphatidylserine syntase (n-C16:0), EC 2.7.8.8
   L-Serine + CDP-1,2-dihexadecanoylglycerol => CMP + 2 H+ + phosphatidylserine dihexadecanoyl  (cytosol)
   Genes: 2578

99. Phosphatidylserine decarboxylase (n-C16:0), EC 4.1.1.65
   2 H+ + phosphatidylserine dihexadecanoyl => CO2 + phosphatidylethanolamine dihexadecanoyl  (cytosol)
   Genes: 480

100. Protein synthesis (B. subtilis)
   0.388589 L-Glutamate + 0.904338 Glycine + 0.759012 L-Alanine + 0.506271 L-Lysine + 0.356206 L-Aspartate + 0.437557 L-Arginine + 0.388589 L-Glutamine + 0.318295 L-Serine + 0.226677 L-Methionine + 0.0837204 L-Tryptophan + 0.274066 L-Phenylalanine + 0.21404 L-Tyrosine + 0.135058 L-Cysteine + 0.665814 L-Leucine + 0.140587 L-Histidine + 0.326983 L-Proline + 0.356206 L-Asparagine + 0.624744 L-Valine + 0.374372 L-Threonine + 0.428869 L-Isoleucine <=> Protein + 7.91 H2O  (cytosol)
   Genes: (2689 and 1182 and 2406 and 5 and 3696 and 2415 and 3614 and 369 and 561 and 3474 and 3476 and 978 and 716 and 3479 and 1541 and 1538 and 3471 and 793 and 1289 and 373 and 1660 and 1540 and 370 and 365 and 792 and 366 and 3090 and 3045 and 1159 and 3482 and 4011 and 3695 and 424 and 368 and 3480 and 2652 and 3473 and 1271 and 367 and 1780 and 51 and 1100 and 372 and 18 and 2655 and 375 and 1268 and 3615 and 3477 and 6 and 1327 and 3478 and 3697 and 3609 and 1572 and 1702 and 3475 and 3467 and 3469 and 1354 and 3546 and 50 and 3610 and 1571 and 3470 and 371 and 2091 and 374 and 560 and 3481) or 994 or 1445 or 3616 or 3613

101. anteisoheptadecanoyl-glycerol-3-phosphate O-acyltransferase, EC 2.3.1.15
   Glycerol-3-phosphate + fa12coa => CoA + 1-anteisoheptadecanoyl-sn-glycerol 3-phosphate  (cytosol)
   Genes: 3918

102. glycerol-3-phosphate: acyl-coa acyltransferase (16:0), EC 2.3.1.15
   H+ + Glycerol-3-phosphate + Palmitoyl-CoA => CoA + 1-hexadecanoyl-sn-glycerol 3-phosphate  (cytosol)
   Genes: 3918

103. anteisoheptadecanoyl-CDPdiacylglycerol:sn-glycerol-3-phosphate 3-phosphatidyltransferase, EC 2.7.8.5
   Glycerol-3-phosphate + CDP-1,2-dianteisoheptadecanoylglycerol <=> CMP + Dianteisoheptadecanoylphosphatidylglycerophosphate  (cytosol)
   Genes: 2069

104. anteisoheptadecanoyl-Phosphatidylglycerophosphate phosphohydrolase, EC 3.1.3.27
   H2O + Dianteisoheptadecanoylphosphatidylglycerophosphate => Phosphate + H+ + Dianteisoheptadecanoylphosphatidylglycerol  (cytosol)
   Genes: 2604

105. isoheptadecanoyl-CDPdiacylglycerol:sn-glycerol-3-phosphate 3-phosphatidyltransferase, EC 2.7.8.5
   Glycerol-3-phosphate + CDP-1,2-diisoheptadecanoylglycerol <=> CMP + Diisoheptadecanoylphosphatidylglycerophosphate  (cytosol)
   Genes: 2069

106. isoheptadecanoyl-Phosphatidylglycerophosphate phosphohydrolase, EC 3.1.3.27
   H2O + Diisoheptadecanoylphosphatidylglycerophosphate => Phosphate + H+ + Diisoheptadecanoylphosphatidylglycerol  (cytosol)
   Genes: 2604

107. glycerol-3-phosphate acyltransferase (C16:0), EC 2.3.1.15
   2 H+ + Glycerol-3-phosphate + Palmitoyl-ACP => ACP + 1-hexadecanoyl-sn-glycerol 3-phosphate  (cytosol)
   Genes: 3918 or 1665

108. Lysophospholipase L1 (2-acylglycerophosphotidate, n-C16:1) (periplasm), EC 3.1.1.5
   H2O + 1-hexadec-9-enoyl-sn-glycerol 3-phosphate <=> 2 H+ + Glycerol-3-phosphate + hexadecenoate  (cytosol)
   Genes: 465 or 1262 or 2939

109. isotetradecanoyl-CDPdiacylglycerol:sn-glycerol-3-phosphate 3-phosphatidyltransferase, EC 2.7.8.5
   Glycerol-3-phosphate + CDP-1,2-diisotetradecanoylglycerol <=> CMP + Diisotetradecanoylphosphatidylglycerophosphate  (cytosol)
   Genes: 2069

110. isotetradecanoyl-Phosphatidylglycerophosphate phosphohydrolase, EC 3.1.3.27
   H2O + Diisotetradecanoylphosphatidylglycerophosphate => Phosphate + H+ + Diisotetradecanoylphosphatidylglycerol  (cytosol)
   Genes: 2604

111. Phosphatidylglycerol synthase (n-C12:0), EC 2.7.8.5
   Glycerol-3-phosphate + CDP-1,2-didodecanoylglycerol <=> CMP + Phosphatidylglycerophosphate didodecanoyl  (cytosol)
   Genes: 2069

112. phosphatidylglycerol phosphate phosphatase (n-C14:0), EC 3.1.3.27
   H2O + Phosphatidylglycerophosphate didodecanoyl => Phosphate + H+ + Phosphatidylglycerol didodecanoyl  (cytosol)
   Genes: 2604

113. Phosphatidylglycerol synthase (n-C16:1), EC 2.7.8.5
   Glycerol-3-phosphate + CDP-1,2-dihexadec-9-enoylglycerol <=> CMP + Phosphatidylglycerophosphate dihexadec-9-enoyl  (cytosol)
   Genes: 2069

114. phosphatidylglycerol phosphate phosphatase (n-C16:1), EC 3.1.3.27
   H2O + Phosphatidylglycerophosphate dihexadec-9-enoyl => Phosphate + H+ + Phosphatidylglycerol dihexadec-9-enoyl  (cytosol)
   Genes: 2604

115. Lysophospholipase L1 (2-acylglycerophosphoglycerol, n-C16:1) (periplasm), EC 3.1.1.5
   H2O + 1-Acyl-sn-glycero-3-phosphoglycerol hexadec-9-enoyl <=> H+ + Glycerophosphoglycerol + hexadecenoate  (cytosol)
   Genes: 465 or 1262 or 2939

116. Glycerophosphodiester phosphodiesterase (Glycerophosphoglycerol), EC 3.1.4.46
   H2O + Glycerophosphoglycerol => H+ + Glycerol-3-phosphate + Glycerol  (cytosol)
   Genes: 478

117. Lysophospholipase L2 (2-acylglycerophosphoglycerol, n-C12:0), EC 3.1.1.5
   H2O + 2-Acyl-sn-glycero-3-phosphoglycerol dodecanoyl <=> H+ + ddca + Glycerophosphoglycerol  (cytosol)
   Genes: 465 or 1262 or 2939

118. Lysophospholipase L1 (2-acylglycerophosphoethanolamine, n-C12:0) (periplasm), EC 3.1.1.5
   H2O + 1-Acyl-sn-glycero-3-phosphoethanolamine dodecanoyl <=> H+ + Glycerophosphoethanolamine + ddca  (cytosol)
   Genes: 465 or 1262 or 2939

119. Lysophospholipase L2 (2-acylglycerophosphoethanolamine, n-C18:1), EC 3.1.1.5
   H2O + 2-Acyl-sn-glycero-3-phosphoethanolamine octadec-11-enoyl <=> H+ + Glycerophosphoethanolamine + octadecenoate  (cytosol)
   Genes: 465 or 1262 or 2939

120. Lysophospholipase L2 (2-acylglycerophosphoethanolamine, n-C18:0), EC 3.1.1.5
   H2O + 2-Acyl-sn-glycero-3-phosphoethanolamine (n-C18:0) <=> H+ + Glycerophosphoethanolamine + ocdca  (cytosol)
   Genes: 465 or 1262 or 2939

121. Lysophospholipase L1 (2-acylglycerophosphoethanolamine, n-C14:0) (periplasm), EC 3.1.1.5
   H2O + 1-Acyl-sn-glycero-3-phosphoethanolamine tetradecanoyl <=> H+ + Glycerophosphoethanolamine + Myristic acid  (cytosol)
   Genes: 465 or 1262 or 2939

122. Lysophospholipase L1 (2-acylglycerophosphoethanolamine, n-C16:0) (periplasm), EC 3.1.1.5
   H2O + 1-Acyl-sn-glycero-3-phosphoethanolamine hexadecanoyl <=> H+ + Palmitate + Glycerophosphoethanolamine  (cytosol)
   Genes: 465 or 1262 or 2939

123. Lysophospholipase L1 (2-acylglycerophosphoglycerol, n-C16:0) (periplasm), EC 3.1.1.5
   H2O + 1-Acyl-sn-glycero-3-phosphoglycerol hexadecanoyl <=> H+ + Palmitate + Glycerophosphoglycerol  (cytosol)
   Genes: 465 or 1262 or 2939

124. Lysophospholipase L1 (2-acylglycerophosphoglycerol, n-C18:0) (periplasm), EC 3.1.1.5
   H2O + 1-Acyl-sn-glycero-3-phosphoglycerol octadecanoyl <=> H+ + ocdca + Glycerophosphoglycerol  (cytosol)
   Genes: 465 or 1262 or 2939

125. Phospholipase A1 (phosphatidate, n-C18:0) (periplasm), EC 3.1.1.32
   H2O + 1,2-dioctadecanoyl-sn-glycerol 3-phosphate <=> H+ + ocdca + 2-octadecanoyl-sn-glycerol 3-phosphate  (cytosol)
   Genes: 2676

126. Lysophospholipase L2 (2-acylglycerophosphoglycerol, n-C18:0), EC 3.1.1.5
   H2O + 2-Acyl-sn-glycero-3-phosphoglycerol octadecanoyl <=> H+ + ocdca + Glycerophosphoglycerol  (cytosol)
   Genes: 465 or 1262 or 2939

127. Lysophospholipase L1 (2-acylglycerophosphoglycerol, n-C14:1) (periplasm), EC 3.1.1.5
   H2O + 1-Acyl-sn-glycero-3-phosphoglycerol tetradec-7-enoyl <=> H+ + Glycerophosphoglycerol + tetradecenoate  (cytosol)
   Genes: 465 or 1262 or 2939

128. Lysophospholipase L2 (2-acylglycerophosphoglycerol, n-C14:0), EC 3.1.1.5
   H2O + 2-Acyl-sn-glycero-3-phosphoglycerol tetradecanoyl <=> H+ + Glycerophosphoglycerol + Myristic acid  (cytosol)
   Genes: 465 or 1262 or 2939

129. Lysophospholipase L2 (2-acylglycerophosphoglycerol, n-C18:1), EC 3.1.1.5
   H2O + 2-Acyl-sn-glycero-3-phosphoglycerol octadec-11-enoyl <=> H+ + Glycerophosphoglycerol + octadecenoate  (cytosol)
   Genes: 465 or 1262 or 2939

130. Lysophospholipase L1 (2-acylglycerophosphoglycerol, n-C12:0) (periplasm), EC 3.1.1.5
   H2O + 1-Acyl-sn-glycero-3-phosphoglycerol dodecanoyl <=> H+ + ddca + Glycerophosphoglycerol  (cytosol)
   Genes: 465 or 1262 or 2939

131. Lysophospholipase L1 (2-acylglycerophosphoglycerol, n-C14:0) (periplasm), EC 3.1.1.5
   H2O + 1-Acyl-sn-glycero-3-phosphoglycerol tetradecanoyl <=> H+ + Glycerophosphoglycerol + Myristic acid  (cytosol)
   Genes: 465 or 1262 or 2939

132. Lysophospholipase L1 (2-acylglycerophosphoglycerol, n-C18:1) (periplasm), EC 3.1.1.5
   H2O + 1-Acyl-sn-glycero-3-phosphoglycerol octadec-11-enoyl <=> H+ + Glycerophosphoglycerol + octadecenoate  (cytosol)
   Genes: 465 or 1262 or 2939

133. Lysophospholipase L2 (2-acylglycerophosphoglycerol, n-C16:1), EC 3.1.1.5
   H2O + 2-Acyl-sn-glycero-3-phosphoglycerol hexadec-9-enoyl <=> H+ + Glycerophosphoglycerol + hexadecenoate  (cytosol)
   Genes: 465 or 1262 or 2939

134. fatty-acid--CoA ligase (hexadecenoate), peroxisomal
   ATP + CoA + hexadecenoate => PPi + AMP + Hexadecenoyl-CoA  (cytosol)
   Genes: 2502 or 3251 or 2279 or 2454 or 744 or 2455 or 781

135. Lysophospholipase L2 (2-acylglycerophosphoethanolamine, n-C16:1), EC 3.1.1.5
   H2O + 2-Acyl-sn-glycero-3-phosphoethanolamine hexadec-9-enoyl <=> H+ + Glycerophosphoethanolamine + hexadecenoate  (cytosol)
   Genes: 465 or 1262 or 2939

136. Lysophospholipase L1 (2-acylglycerophosphoethanolamine, n-C14:1) (periplasm), EC 3.1.1.5
   H2O + 1-Acyl-sn-glycero-3-phosphoethanolamine tetradec-7-enoyl <=> H+ + Glycerophosphoethanolamine + tetradecenoate  (cytosol)
   Genes: 465 or 1262 or 2939

137. fatty-acid--CoA ligase (octadecenoate)
   ATP + CoA + octadecenoate => PPi + AMP + Octadecenoyl-CoA  (cytosol)
   Genes: 2502 or 3251 or 2279 or 2454 or 744 or 2455 or 781

138. aminopeptidase, EC 3.4.13.18
   H2O + gly-asp-L <=> Glycine + L-Aspartate  (cytosol)
   Genes: 1614 or 1614 or 3567 or 2371 or 1948 or 977 or 3092 or 3178

139. Gly-Phe aminopeptidase, EC 3.4.11.2
   H2O + Gly-Phe <=> Glycine + L-Phenylalanine  (cytosol)
   Genes: 1614 or 1614 or 3567 or 2371 or 1948 or 977 or 3092 or 3178

140. aminopeptidase, EC 3.4.13.18
   H2O + L-alanylglycine <=> Glycine + L-Alanine  (cytosol)
   Genes: 1614 or 1614 or 3567 or 2371 or 1948 or 977 or 3092 or 3178

141. Gly-Try aminopeptidase, EC 3.4.11.2
   H2O + Gly-Tyr <=> Glycine + L-Tyrosine  (cytosol)
   Genes: 1614 or 1614 or 3567 or 2371 or 1948 or 977 or 3092 or 3178

142. aminopeptidase, EC 3.4.13.18
   H2O + Gly-Gln <=> Glycine + L-Glutamine  (cytosol)
   Genes: 1614 or 1614 or 3567 or 2371 or 1948 or 977 or 3092 or 3178

143. Gly-Cys aminopeptidase, EC 3.4.11.2
   H2O + Gly-Cys <=> Glycine + L-Cysteine  (cytosol)
   Genes: 1614 or 1614 or 3567 or 2371 or 1948 or 977 or 3092 or 3178

144. methionyl aminopeptidase
   H2O + gly-glu-L <=> L-Glutamate + Glycine  (cytosol)
   Genes: 1614 or 1614 or 3567 or 2371 or 1948 or 977 or 3092 or 3178